One subsystem of lane122s000604_bin.2.o (franciscozorrilla/soil_auxo), a genome-scale metabolic model of an organism or community that the file does not name: 3 reactions and 2 genes.
The model file names no subsystems; reactions are grouped by the subsystem or pathway that their identifiers have in BiGG, VMH, KEGG or MetaCyc, so a group may be only a fragment of its pathway.

- ATP + CoA + Hexadecanoate (n-C16:0) -> AMP + Palmitoyl-CoA (n-C16:0CoA) + Diphosphate in the cytosol. Fatty acid  CoA ligase  hexadecanoate (EC 6.2.1.3), encoded by k141_165168_flag_0_multi_1_9975_len_4954_1 or k141_553492_flag_1_multi_2_0000_len_2144_3. Rhea 30751, 30752; KEGG R01280; MetaNetX MNXR99153.
- ATP + CoA + Hexadecenoate (n-C16:1) -> AMP + Hexadecenoyl-CoA (n-C16:1CoA) + Diphosphate in the cytosol. Fatty acid  CoA ligase  hexadecenoate, encoded by k141_165168_flag_0_multi_1_9975_len_4954_1 or k141_553492_flag_1_multi_2_0000_len_2144_3. MetaNetX MNXR99156.
- ATP + CoA + Octadecenoate (n-C18:1) -> AMP + Octadecenoyl-CoA (n-C18:1CoA) + Diphosphate in the cytosol. Fatty acid  CoA ligase  octadecenoate, encoded by k141_165168_flag_0_multi_1_9975_len_4954_1 or k141_553492_flag_1_multi_2_0000_len_2144_3. MetaNetX MNXR99168.

Genes: k141_165168_flag_0_multi_1_9975_len_4954_1, k141_553492_flag_1_multi_2_0000_len_2144_3

Subsystem: Fatty acid activation